Purine synthesis in Bacteroides sp 4 3 47FAA
Subsystem of AGORA2 Bacteroides sp 4 3 47FAA, a genome-scale metabolic model of Bacteroides sp 4 3 47FAA, version 2.01. It holds 12 reactions and 12 genes.

1. adenylsuccinate lyase, EC 4.3.2.2
   N6-(1,2-Dicarboxyethyl)-AMP <-> AMP + Fumarate  (cytosol)
   Genes: 457394.3.peg.4154

2. adenylosuccinate lyase, EC 4.3.2.2
   (S)-2-[5-Amino-1-(5-phospho-D-ribosyl)imidazole-4-carboxamido]succinate <-> 5-Amino-1-(5-Phospho-D-ribosyl)imidazole-4-carboxamide + Fumarate  (cytosol)
   Genes: 457394.3.peg.4154

3. Phosphoribosylaminoimidazolecarboxamide Formyltransferase, EC 2.1.2.3
   10-Formyltetrahydrofolate + 5-Amino-1-(5-Phospho-D-ribosyl)imidazole-4-carboxamide <-> 5-Formamido-1-(5-phospho-D-ribosyl)imidazole-4-carboxamide + 5,6,7,8-Tetrahydrofolate  (cytosol)
   Genes: 457394.3.2664_12.peg

4. IMP Cyclohydrolase, EC 2.1.2.3, 3.5.4.10
   H2O + IMP <-> 5-Formamido-1-(5-phospho-D-ribosyl)imidazole-4-carboxamide  (cytosol)
   Genes: 457394.3.2664_12.peg

5. Glutamine Phosphoribosyldiphosphate Amidotransferase, EC 2.4.2.14
   L-glutamine + H2O + 5-Phospho-alpha-D-ribose 1-diphosphate -> L-glutamate + Diphosphate + 5-Phospho-beta-D-ribosylamine  (cytosol)
   Genes: 457394.3.4514.peg or 457394.3.886.peg

6. phosphoribosylglycinamide synthetase, EC 6.3.4.13
   ATP + Glycine + 5-Phospho-beta-D-ribosylamine -> ADP + N1-(5-Phospho-D-ribosyl)glycinamide + H+ + phosphate  (cytosol)
   Genes: 457394.3.659.peg

7. phosphoribosylglycinamide formyltransferase, irreversible, EC 2.1.2.2
   10-Formyltetrahydrofolate + N1-(5-Phospho-D-ribosyl)glycinamide -> N2-Formyl-N1-(5-phospho-D-ribosyl)glycinamide + H+ + 5,6,7,8-Tetrahydrofolate  (cytosol)
   Genes: 457394.3.149_3.peg or 457394.3.3093_4.peg

8. Phosphoribosylformylglycinamidine Synthase, EC 6.3.5.3
   ATP + N2-Formyl-N1-(5-phospho-D-ribosyl)glycinamide + L-glutamine + H2O -> ADP + 2-(Formamido)-N1-(5-phospho-D-ribosyl)acetamidine + L-glutamate + H+ + phosphate  (cytosol)
   Genes: 457394.3.1481_5_6.peg or 457394.3.1481_5_6.peg

9. phosphoribosylaminoimidazole synthase, EC 6.3.3.1
   ATP + 2-(Formamido)-N1-(5-phospho-D-ribosyl)acetamidine -> ADP + 5-amino-1-(5-phospho-D-ribosyl)imidazole + 2 H+ + phosphate  (cytosol)
   Genes: 457394.3.1496_8.peg

10. Phosphoribosylaminoimidazole carboxylase, EC 4.1.1.21
   5-amino-1-(5-phospho-D-ribosyl)imidazole + ATP + Bicarbonate -> 5-amino-1-(5-phospho-D-ribosyl)imidazole-4-carboxylate + ADP + H+ + phosphate  (cytosol)
   Genes: 457394.3.20_22.peg

11. phosphoribosylaminoimidazolesuccinocarboxamide synthase, EC 6.3.2.6
   5-amino-1-(5-phospho-D-ribosyl)imidazole-4-carboxylate + L-aspartate + ATP -> (S)-2-[5-Amino-1-(5-phospho-D-ribosyl)imidazole-4-carboxamido]succinate + ADP + H+ + phosphate  (cytosol)
   Genes: 457394.3.2527_10.peg

12. GAR transformylase-T, EC 2.1.2.-
   ATP + Formate + N1-(5-Phospho-D-ribosyl)glycinamide -> ADP + N2-Formyl-N1-(5-phospho-D-ribosyl)glycinamide + H+ + phosphate  (cytosol)
   Genes: 457394.3.peg.3093

Genes: 457394.3.peg.4154, 457394.3.2664_12.peg, 457394.3.20_22.peg, 457394.3.149_3.peg, 457394.3.3093_4.peg, 457394.3.peg.3093, 457394.3.4514.peg, 457394.3.886.peg, 457394.3.659.peg, 457394.3.1496_8.peg, 457394.3.2527_10.peg, 457394.3.1481_5_6.peg